One subsystem of model_lplantarum_diamond (BioSystemsUM/merlinv4_paper), a genome-scale metabolic model of Lactiplantibacillus plantarum WCFS1: 116 reactions.

Boundary reactions, outside, leaves the system: D-Glutamine; L-Ornithine; L-Aspartate 4-semialdehyde; Hypoxanthine; Citrate; (S)-Malate; Carbamate; 4-Amino-5-hydroxymethyl-2-methylpyrimidine; Phosphatidate; LL-2,6-Diaminoheptanedioate; S-Adenosyl-L-homocysteine; beta-L-Rhamnose; meso-2,6-Diaminoheptanedioate; Selenite; 4-Phospho-L-aspartate; L-Citrulline; Riboflavin; Phosphatidylglycerol; sn-Glycerol 3-phosphate; Sulfate; S-Alkyl-L-cysteine; L-Proline; 4-Aminobutanoate; S-Methyl-L-methionine; Pyruvate; D-Mannose; D-Alanyl-D-alanine; L-Rhamnose; Bromide; L-Isoleucine; ADP; L-Valine; L-Phenylalanine; (R)-Lactate; Diphosphate; Glycerone; Deoxycholic acid; L-Homoserine; Choline; L-Alanine; Raffinose; Biotin; D-Ornithine; beta-D-Ribopyranose; L-Tryptophan; 3,4-Dihydroxy-L-phenylalanine; L-Glutamate; L-Leucine; alpha-D-Galactose; L-Pyrrolysine; L-Glutamine; L-Homocysteine; O-Phospho-L-homoserine; myo-Inositol; Hydrogen sulfide; Orthophosphate; 2-Oxoglutarate; L-Tyrosine; L-Cysteine; L-Serine; L-Asparagine; O-Succinyl-L-homoserine; Nicotinate; D-Galactose; Glutathione; D-Serine; (S)-2-Aminobutanoate; Molybdate; H+; alpha-D-Glucose; Selenate; D-Fructose; Nickel(2+); Glycine; Thiosulfate; D-Aspartate; Cys-Gly; N-Acetyl-L-2-amino-6-oxopimelate; alpha-L-Rhamnose; D-Alanine; Halide; N-Carbamoyl-L-aspartate; beta-D-Glucose; N-Acetylornithine; beta-Alanine; Cystathionine; L-Histidine; L-Arginine; D-Cysteine; L-Glutamate 5-semialdehyde; 3-Sulfino-L-alanine; L-Methionine; Nitrite; alpha,alpha-Trehalose; Uracil; L-Cystine; L-Aspartate; Lactose; L-Arabinose; (S)-Lactate; Deoxyribose; Glycerol; L-Selenocysteine; L-Lysine; Glycolate; D-Glutamate; HCO3-; Adenine; S-Adenosyl-L-methionine; Superoxide; Fe2+; L-Threonine; D-Glucose; 4-Trimethylammoniobutanoate; Folate; Hydrochloric acid.

Subsystem: Drains pathway